Exchange and demand reactions in Lactiplantibacillus plantarum
Subsystem of Lactobacillus plantarum strain DSM 20246 (Tjmoutinho/Lactobacillus), a genome-scale metabolic model of Lactiplantibacillus plantarum. It holds 103 reactions.

Boundary reactions, extracellular, both ways: H+; L-methionine R-oxide; Pb; Glycine; L-alanylglycine; ala-L-Thr-L; ala-L-glu-L; Salicin; Cd2+; GLUM; D-Fructose; Glycerol-3-phosphate; H2O; L-Glutamate; Na+; Cu2+; L-Arabinose; D-Mannitol; Cys-Gly; GLCN; NH3; Fe2+; Maltose; Glycerol; Gly-Met; Phosphate; L-Methionine; Choline sulfate; Zn2+; Choline; ala-L-asp-L; Sucrose; Dulcose; Gly-Phe; D-Serine; L-Serine; Xylose; Ferrichrome; D-Methionine; N-Acetyl-D-glucosamine; Butyro-betaine; Gly-Cys; Ursin; XAN; Gly-Gln; Allantoin; Riboflavin; Sorbitol; D-Alanine; Galactose; Cytosine; Mg; L-Malate; D-Mannose; Thiamin; L-Lactate; L-Lysine; BET; Gly-Tyr; fe3; Mn2+; Co2+; ARSENOBETAINE; L-Methionine S-oxide; 2-Oxoglutarate; Hg2+; Ala-Leu; gly-asp-L; D-Glucose; Citrate; Succinate; TRHL; D-Ribose; HYXN; crotonobetaine; gly-pro-L; Gly-Leu; BIOT; O2; gly-glu-L; Ala-Gln; Uracil; L-Glutamine; met-L-ala-L; gly-asn-L; K+; Ala-His; CELB; CO2; Ca2+; L-Isoleucine; Nicotinamide ribonucleotide; Folate; Cl-; Heme; ocdca; Menaquinone 7; Lanosterol; L-Valine; PAN; Spermidine; Sulfate.

Boundary reactions, cytosol, both ways: Biomass.